One subsystem of Generic genome-scale metabolic model of Homo sapiens (QuantitativeBiology/ai-hackathon-humangem), a genome-scale metabolic model of Homo sapiens: 179 reactions and 4 genes (part 2 of 2).

84. Acyl-CoA:cholesterol O-acyltransferase, EC 2.3.1.26
   cholesterol + cis-vaccenoyl-CoA → cholesterol-ester-cis-vac + CoA  (endoplasmic reticulum)
   Genes: SOAT1 or SOAT2
   Rhea 17729; KEGG R01461

85. Steryl-ester acylhydrolase, EC 3.1.1.13
   cholesterol-ester-cis-vac + H2O → cholesterol + cis-vaccenic acid + H+  (endoplasmic reticulum)
   Genes: LIPA or CEL
   Rhea 10100; KEGG R02115

86. Acyl-CoA:cholesterol O-acyltransferase, EC 2.3.1.26
   cholesterol + oleoyl-CoA → cholesterol-ester-ol + CoA  (endoplasmic reticulum)
   Genes: SOAT1 or SOAT2
   Evidence: PMID 2760547, 7822296, 9242919
   Rhea 41436, 17729; KEGG R01461; MetaNetX MNXR189068

87. Steryl-ester acylhydrolase, EC 3.1.1.13
   cholesterol-ester-ol + H2O → cholesterol + H+ + oleate  (endoplasmic reticulum)
   Genes: LIPA or CEL
   Evidence: PMID 11230747, 8112342
   Rhea 33875, 10100; KEGG R02115; MetaNetX MNXR105447

88. Acyl-CoA:cholesterol O-acyltransferase, EC 2.3.1.26
   (9E)-octadecenoyl-CoA + cholesterol → cholesterol-ester-9-octa + CoA  (endoplasmic reticulum)
   Genes: SOAT1 or SOAT2
   Rhea 17729; KEGG R01461

89. Steryl-ester acylhydrolase, EC 3.1.1.13
   cholesterol-ester-9-octa + H2O → cholesterol + elaidate + H+  (endoplasmic reticulum)
   Genes: LIPA or CEL
   Rhea 10100; KEGG R02115

90. Acyl-CoA:cholesterol O-acyltransferase, EC 2.3.1.26
   (7Z)-octadecenoyl-CoA + cholesterol → cholesterol-ester-7-octade + CoA  (endoplasmic reticulum)
   Genes: SOAT1 or SOAT2
   Rhea 17729; KEGG R01461

91. Steryl-ester acylhydrolase, EC 3.1.1.13
   cholesterol-ester-7-octade + H2O → (7Z)-octadecenoic acid + cholesterol + H+  (endoplasmic reticulum)
   Genes: LIPA or CEL
   Rhea 10100; KEGG R02115

92. Acyl-CoA:cholesterol O-acyltransferase, EC 2.3.1.26
   (6Z,9Z)-octadecadienoyl-CoA + cholesterol → cholesterol-ester-6,9-octa + CoA  (endoplasmic reticulum)
   Genes: SOAT1 or SOAT2
   Rhea 17729; KEGG R01461

93. Steryl-ester acylhydrolase, EC 3.1.1.13
   cholesterol-ester-6,9-octa + H2O → (6Z,9Z)-octadecadienoic acid + cholesterol + H+  (endoplasmic reticulum)
   Genes: LIPA or CEL
   Rhea 10100; KEGG R02115

94. Acyl-CoA:cholesterol O-acyltransferase, EC 2.3.1.26
   cholesterol + nonadecanoyl-CoA → cholesterol-ester-nanode + CoA  (endoplasmic reticulum)
   Genes: SOAT1 or SOAT2
   Rhea 17729; KEGG R01461

95. Steryl-ester acylhydrolase, EC 3.1.1.13
   cholesterol-ester-nanode + H2O → cholesterol + H+ + nonadecylic acid  (endoplasmic reticulum)
   Genes: LIPA or CEL
   Rhea 10100; KEGG R02115

96. Acyl-CoA:cholesterol O-acyltransferase, EC 2.3.1.26
   cholesterol + eicosanoyl-CoA → cholesterol-ester-eico + CoA  (endoplasmic reticulum)
   Genes: SOAT1 or SOAT2
   Rhea 17729; KEGG R01461; MetaNetX MNXR158735

97. Steryl-ester acylhydrolase, EC 3.1.1.13
   cholesterol-ester-eico + H2O → cholesterol + eicosanoate + H+  (endoplasmic reticulum)
   Genes: LIPA or CEL
   Rhea 10100; KEGG R02115; MetaNetX MNXR158782

98. Acyl-CoA:cholesterol O-acyltransferase, EC 2.3.1.26
   (13Z)-eicosenoyl-CoA + cholesterol → cholesterol-ester-13-eicose + CoA  (endoplasmic reticulum)
   Genes: SOAT1 or SOAT2
   Rhea 17729; KEGG R01461

99. Steryl-ester acylhydrolase, EC 3.1.1.13
   cholesterol-ester-13-eicose + H2O → (13Z)-eicosenoic acid + cholesterol + H+  (endoplasmic reticulum)
   Genes: LIPA or CEL
   Rhea 10100; KEGG R02115

100. Acyl-CoA:cholesterol O-acyltransferase, EC 2.3.1.26
   (11Z)-eicosenoyl-CoA + cholesterol → cholesterol-ester-11-eico + CoA  (endoplasmic reticulum)
   Genes: SOAT1 or SOAT2
   Rhea 17729; KEGG R01461

101. Steryl-ester acylhydrolase, EC 3.1.1.13
   cholesterol-ester-11-eico + H2O → cholesterol + cis-gondoic acid + H+  (endoplasmic reticulum)
   Genes: LIPA or CEL
   Rhea 10100; KEGG R02115

102. Acyl-CoA:cholesterol O-acyltransferase, EC 2.3.1.26
   9-eicosenoyl-CoA + cholesterol → cholesterol-ester-9-eicose + CoA  (endoplasmic reticulum)
   Genes: SOAT1 or SOAT2
   Rhea 17729; KEGG R01461

103. Steryl-ester acylhydrolase, EC 3.1.1.13
   cholesterol-ester-9-eicose + H2O → 9-eicosenoic acid + cholesterol + H+  (endoplasmic reticulum)
   Genes: LIPA or CEL
   Rhea 10100; KEGG R02115

104. Acyl-CoA:cholesterol O-acyltransferase, EC 2.3.1.26
   (8Z,11Z)-eicosadienoyl-CoA + cholesterol → cholesterol-ester-8,11-eico + CoA  (endoplasmic reticulum)
   Genes: SOAT1 or SOAT2
   Rhea 17729; KEGG R01461

105. Steryl-ester acylhydrolase, EC 3.1.1.13
   cholesterol-ester-8,11-eico + H2O → 8,11-eicosadienoic acid + cholesterol + H+  (endoplasmic reticulum)
   Genes: LIPA or CEL
   Rhea 10100; KEGG R02115

106. Acyl-CoA:cholesterol O-acyltransferase, EC 2.3.1.26
   (5Z,8Z,11Z)-eicosatrienoyl-CoA + cholesterol → cholesterol-ester-5,8,11-eico + CoA  (endoplasmic reticulum)
   Genes: SOAT1 or SOAT2
   Rhea 17729; KEGG R01461

107. Steryl-ester acylhydrolase, EC 3.1.1.13
   cholesterol-ester-5,8,11-eico + H2O → cholesterol + H+ + mead acid  (endoplasmic reticulum)
   Genes: LIPA or CEL
   Rhea 10100; KEGG R02115

108. Acyl-CoA:cholesterol O-acyltransferase, EC 2.3.1.26
   cholesterol + heneicosanoyl-CoA → cholesterol-ester-heneico + CoA  (endoplasmic reticulum)
   Genes: SOAT1 or SOAT2
   Rhea 17729; KEGG R01461

109. Steryl-ester acylhydrolase, EC 3.1.1.13
   cholesterol-ester-heneico + H2O → cholesterol + H+ + heneicosanoic acid  (endoplasmic reticulum)
   Genes: LIPA or CEL
   Rhea 10100; KEGG R02115

110. Acyl-CoA:cholesterol O-acyltransferase, EC 2.3.1.26
   cholesterol + docosanoyl-CoA → cholesterol-ester-docosa + CoA  (endoplasmic reticulum)
   Genes: SOAT1 or SOAT2
   Rhea 17729; KEGG R01461; MetaNetX MNXR158742

111. Steryl-ester acylhydrolase, EC 3.1.1.13
   cholesterol-ester-docosa + H2O → behenic acid + cholesterol + H+  (endoplasmic reticulum)
   Genes: LIPA or CEL
   Rhea 10100; KEGG R02115; MetaNetX MNXR158789

112. Acyl-CoA:cholesterol O-acyltransferase, EC 2.3.1.26
   (13Z)-docosenoyl-CoA + cholesterol → cholesterol-ester-13-docose + CoA  (endoplasmic reticulum)
   Genes: SOAT1 or SOAT2
   Rhea 17729; KEGG R01461; MetaNetX MNXR158743

113. Steryl-ester acylhydrolase, EC 3.1.1.13
   cholesterol-ester-13-docose + H2O → cholesterol + cis-erucic acid + H+  (endoplasmic reticulum)
   Genes: LIPA or CEL
   Rhea 10100; KEGG R02115; MetaNetX MNXR158790

114. Acyl-CoA:cholesterol O-acyltransferase, EC 2.3.1.26
   (11Z)-docosenoyl-CoA + cholesterol → cholesterol-ester-11-docose + CoA  (endoplasmic reticulum)
   Genes: SOAT1 or SOAT2
   Rhea 17729; KEGG R01461

115. Steryl-ester acylhydrolase, EC 3.1.1.13
   cholesterol-ester-11-docose + H2O → cholesterol + cis-cetoleic acid + H+  (endoplasmic reticulum)
   Genes: LIPA or CEL
   Rhea 10100; KEGG R02115

116. Acyl-CoA:cholesterol O-acyltransferase, EC 2.3.1.26
   cholesterol + tricosanoyl-CoA → cholesterol-ester-trico + CoA  (endoplasmic reticulum)
   Genes: SOAT1 or SOAT2
   Rhea 17729; KEGG R01461

117. Steryl-ester acylhydrolase, EC 3.1.1.13
   cholesterol-ester-trico + H2O → cholesterol + H+ + tricosanoic acid  (endoplasmic reticulum)
   Genes: LIPA or CEL
   Rhea 10100; KEGG R02115

118. Acyl-CoA:cholesterol O-acyltransferase, EC 2.3.1.26
   cholesterol + tetracosanoyl-CoA → cholesterol-ester-tetraco + CoA  (endoplasmic reticulum)
   Genes: SOAT1 or SOAT2
   Rhea 17729; KEGG R01461

119. Steryl-ester acylhydrolase, EC 3.1.1.13
   cholesterol-ester-tetraco + H2O → cholesterol + H+ + lignocerate  (endoplasmic reticulum)
   Genes: LIPA or CEL
   Rhea 10100; KEGG R02115

120. Acyl-CoA:cholesterol O-acyltransferase, EC 2.3.1.26
   (15Z)-tetracosenoyl-CoA + cholesterol → cholesterol-ester-15-tetra + CoA  (endoplasmic reticulum)
   Genes: SOAT1 or SOAT2
   Rhea 17729; KEGG R01461

121. Steryl-ester acylhydrolase, EC 3.1.1.13
   cholesterol-ester-15-tetra + H2O → cholesterol + H+ + nervonic acid  (endoplasmic reticulum)
   Genes: LIPA or CEL
   Rhea 10100; KEGG R02115

122. Acyl-CoA:cholesterol O-acyltransferase, EC 2.3.1.26
   cholesterol + hexacosanoyl-CoA → cholesterol-ester-hexacosa + CoA  (endoplasmic reticulum)
   Genes: SOAT1 or SOAT2
   Rhea 17729; KEGG R01461

123. Steryl-ester acylhydrolase, EC 3.1.1.13
   cholesterol-ester-hexacosa + H2O → cerotic acid + cholesterol + H+  (endoplasmic reticulum)
   Genes: LIPA or CEL
   Rhea 10100; KEGG R02115

124. Acyl-CoA:cholesterol O-acyltransferase, EC 2.3.1.26
   cholesterol + hexacosenoyl-CoA → cholesterol-ester-hexecose + CoA  (endoplasmic reticulum)
   Genes: SOAT1 or SOAT2
   Rhea 17729; KEGG R01461

125. Steryl-ester acylhydrolase, EC 3.1.1.13
   cholesterol-ester-hexecose + H2O → cholesterol + H+ + ximenic acid  (endoplasmic reticulum)
   Genes: LIPA or CEL
   Rhea 10100; KEGG R02115

126. Acyl-CoA:cholesterol O-acyltransferase, EC 2.3.1.26
   cholesterol + linolenoyl-CoA → cholesterol-ester-linolen + CoA  (endoplasmic reticulum)
   Genes: SOAT1 or SOAT2
   Evidence: PMID 2760547, 7822296, 9242919
   Rhea 17729; KEGG R01461

127. Steryl-ester acylhydrolase, EC 3.1.1.13
   cholesterol-ester-linolen + H2O → cholesterol + H+ + linolenate  (endoplasmic reticulum)
   Genes: LIPA or CEL
   Evidence: PMID 11230747, 8112342
   Rhea 10100; KEGG R02115; MetaNetX MNXR105449

128. Acyl-CoA:cholesterol O-acyltransferase, EC 2.3.1.26
   (6Z,9Z,12Z,15Z)-octadecatetraenoyl-CoA + cholesterol → cholesterol-ester-6,9,12,15-octa + CoA  (endoplasmic reticulum)
   Genes: SOAT1 or SOAT2
   Rhea 17729; KEGG R01461

129. Steryl-ester acylhydrolase, EC 3.1.1.13
   cholesterol-ester-6,9,12,15-octa + H2O → cholesterol + H+ + stearidonic acid  (endoplasmic reticulum)
   Genes: LIPA or CEL
   Rhea 10100; KEGG R02115

130. Acyl-CoA:cholesterol O-acyltransferase, EC 2.3.1.26
   (8Z,11Z,14Z,17Z)-eicosatetraenoyl-CoA + cholesterol → cholesterol-ester-8,11,14,17-eico + CoA  (endoplasmic reticulum)
   Genes: SOAT1 or SOAT2
   Rhea 17729; KEGG R01461

131. Steryl-ester acylhydrolase, EC 3.1.1.13
   cholesterol-ester-8,11,14,17-eico + H2O → cholesterol + H+ + omega-3-arachidonic acid  (endoplasmic reticulum)
   Genes: LIPA or CEL
   Rhea 10100; KEGG R02115

132. Acyl-CoA:cholesterol O-acyltransferase, EC 2.3.1.26
   (5Z,8Z,11Z,14Z,17Z)-eicosapentaenoyl-CoA + cholesterol → cholesteryl (5Z,8Z,11Z,14Z,17Z)-eicosapentaenoate + CoA  (endoplasmic reticulum)
   Genes: SOAT1 or SOAT2
   Rhea 46612, 17729; KEGG R01461; MetaNetX MNXR192444

133. Steryl-ester acylhydrolase, EC 3.1.1.13
   cholesteryl (5Z,8Z,11Z,14Z,17Z)-eicosapentaenoate + H2O → cholesterol + EPA + H+  (endoplasmic reticulum)
   Genes: LIPA or CEL
   Rhea 10100; KEGG R02115; MetaNetX MNXR158799

134. Acyl-CoA:cholesterol O-acyltransferase, EC 2.3.1.26
   (7Z,10Z,13Z,16Z,19Z)-docosapentaenoyl-CoA + cholesterol → cholesterol-ester-7,10,13,16,19-docosa + CoA  (endoplasmic reticulum)
   Genes: SOAT1 or SOAT2
   Rhea 17729; KEGG R01461; MetaNetX MNXR158753

135. Steryl-ester acylhydrolase, EC 3.1.1.13
   cholesterol-ester-7,10,13,16,19-docosa + H2O → cholesterol + DPA + H+  (endoplasmic reticulum)
   Genes: LIPA or CEL
   Rhea 10100; KEGG R02115; MetaNetX MNXR158800

136. Acyl-CoA:cholesterol O-acyltransferase, EC 2.3.1.26
   (9Z,12Z,15Z,18Z,21Z)-tetracosapentaenoyl-CoA + cholesterol → cholesterol-ester-9,12,15,18,21-tetra + CoA  (endoplasmic reticulum)
   Genes: SOAT1 or SOAT2
   Rhea 17729; KEGG R01461

137. Steryl-ester acylhydrolase, EC 3.1.1.13
   cholesterol-ester-9,12,15,18,21-tetra + H2O → (9Z,12Z,15Z,18Z,21Z)-TPA + cholesterol + H+  (endoplasmic reticulum)
   Genes: LIPA or CEL
   Rhea 10100; KEGG R02115

138. Acyl-CoA:cholesterol O-acyltransferase, EC 2.3.1.26
   (6Z,9Z,12Z,15Z,18Z,21Z)-tetracosahexaenoyl-CoA + cholesterol → cholesterol-ester-6,9,12,15,18,21-tetra + CoA  (endoplasmic reticulum)
   Genes: SOAT1 or SOAT2
   Rhea 17729; KEGG R01461

139. Steryl-ester acylhydrolase, EC 3.1.1.13
   cholesterol-ester-6,9,12,15,18,21-tetra + H2O → (6Z,9Z,12Z,15Z,18Z,21Z)-THA + cholesterol + H+  (endoplasmic reticulum)
   Genes: LIPA or CEL
   Rhea 10100; KEGG R02115

140. Acyl-CoA:cholesterol O-acyltransferase, EC 2.3.1.26
   (4Z,7Z,10Z,13Z,16Z,19Z)-docosahexaenoyl-CoA + cholesterol → cholesterol-ester-4,7,10,13,16,19-doco + CoA  (endoplasmic reticulum)
   Genes: SOAT1 or SOAT2
   Rhea 17729; KEGG R01461

141. Steryl-ester acylhydrolase, EC 3.1.1.13
   cholesterol-ester-4,7,10,13,16,19-doco + H2O → cholesterol + DHA + H+  (endoplasmic reticulum)
   Genes: LIPA or CEL
   Rhea 10100; KEGG R02115

142. Acyl-CoA:cholesterol O-acyltransferase, EC 2.3.1.26
   (11Z,14Z,17Z)-eicosatrienoyl-CoA + cholesterol → cholesterol-ester-11,14,17-eico + CoA  (endoplasmic reticulum)
   Genes: SOAT1 or SOAT2
   Rhea 17729; KEGG R01461

143. Steryl-ester acylhydrolase, EC 3.1.1.13
   cholesterol-ester-11,14,17-eico + H2O → (11Z,14Z,17Z)-eicosatrienoic acid + cholesterol + H+  (endoplasmic reticulum)
   Genes: LIPA or CEL
   Rhea 10100; KEGG R02115

144. Acyl-CoA:cholesterol O-acyltransferase, EC 2.3.1.26
   13,16,19-docosatrienoyl-CoA + cholesterol → cholesterol-ester-13,16,19-doco + CoA  (endoplasmic reticulum)
   Genes: SOAT1 or SOAT2
   Rhea 17729; KEGG R01461

145. Steryl-ester acylhydrolase, EC 3.1.1.13
   cholesterol-ester-13,16,19-doco + H2O → 13,16,19-docosatrienoic acid + cholesterol + H+  (endoplasmic reticulum)
   Genes: LIPA or CEL
   Rhea 10100; KEGG R02115

146. Acyl-CoA:cholesterol O-acyltransferase, EC 2.3.1.26
   10,13,16,19-docosatetraenoyl-CoA + cholesterol → cholesterol-ester-10,13,16,19-docosa + CoA  (endoplasmic reticulum)
   Genes: SOAT1 or SOAT2
   Rhea 17729; KEGG R01461

147. Acyl-CoA:cholesterol O-acyltransferase, EC 2.3.1.26
   12,15,18,21-tetracosatetraenoyl-CoA + cholesterol → cholesterol-ester-12,15,18,21-tetracosa + CoA  (endoplasmic reticulum)
   Genes: SOAT1 or SOAT2
   Rhea 17729; KEGG R01461

148. Steryl-ester acylhydrolase, EC 3.1.1.13
   cholesterol-ester-12,15,18,21-tetracosa + H2O → 12,15,18,21-tetracosatetraenoic acid + cholesterol + H+  (endoplasmic reticulum)
   Genes: LIPA or CEL
   Rhea 10100; KEGG R02115

149. Acyl-CoA:cholesterol O-acyltransferase, EC 2.3.1.26
   cholesterol + linoleoyl-CoA → cholesterol-ester-lin + CoA  (endoplasmic reticulum)
   Genes: SOAT1 or SOAT2
   Evidence: PMID 2760547, 7822296, 9242919
   Rhea 42796, 17729; KEGG R01461; MetaNetX MNXR105441

150. Steryl-ester acylhydrolase, EC 3.1.1.13
   cholesterol-ester-lin + H2O → cholesterol + H+ + linoleate  (endoplasmic reticulum)
   Genes: LIPA or CEL
   Evidence: PMID 11230747, 8112342
   Rhea 10100; KEGG R02115; MetaNetX MNXR105448

151. Acyl-CoA:cholesterol O-acyltransferase, EC 2.3.1.26
   cholesterol + gamma-linolenoyl-CoA → cholesterol-ester-gamma-lin + CoA  (endoplasmic reticulum)
   Genes: SOAT1 or SOAT2
   Evidence: PMID 2760547, 7822296, 9242919
   Rhea 17729; KEGG R01461; MetaNetX MNXR105443

152. Steryl-ester acylhydrolase, EC 3.1.1.13
   cholesterol-ester-gamma-lin + H2O → cholesterol + gamma-linolenate + H+  (endoplasmic reticulum)
   Genes: LIPA or CEL
   Evidence: PMID 11230747, 8112342
   Rhea 10100; KEGG R02115; MetaNetX MNXR105450

153. Acyl-CoA:cholesterol O-acyltransferase, EC 2.3.1.26
   cholesterol + dihomo-gamma-linolenoyl-CoA → cholesterol-ester-dihomo-gamma + CoA  (endoplasmic reticulum)
   Genes: SOAT1 or SOAT2
   Rhea 17729; KEGG R01461; MetaNetX MNXR158759

154. Steryl-ester acylhydrolase, EC 3.1.1.13
   cholesterol-ester-dihomo-gamma + H2O → cholesterol + dihomo-gamma-linolenate + H+  (endoplasmic reticulum)
   Genes: LIPA or CEL
   Rhea 10100; KEGG R02115; MetaNetX MNXR158806

155. Acyl-CoA:cholesterol O-acyltransferase, EC 2.3.1.26
   arachidonoyl-CoA + cholesterol → cholesterol-ester-arach + CoA  (endoplasmic reticulum)
   Genes: SOAT1 or SOAT2
   Evidence: PMID 2760547, 7822296, 9242919
   Rhea 17729; KEGG R01461; MetaNetX MNXR189070

156. Steryl-ester acylhydrolase, EC 3.1.1.13
   cholesterol-ester-arach + H2O → arachidonate + cholesterol + H+  (endoplasmic reticulum)
   Genes: LIPA or CEL
   Evidence: PMID 11230747, 8112342
   Rhea 10100; KEGG R02115; MetaNetX MNXR105451

157. Acyl-CoA:cholesterol O-acyltransferase, EC 2.3.1.26
   (7Z,10Z,13Z,16Z)-docosatetraenoyl-CoA + cholesterol → cholesterol-ester-7,10,13,16-docosa + CoA  (endoplasmic reticulum)
   Genes: SOAT1 or SOAT2
   Rhea 17729; KEGG R01461

158. Steryl-ester acylhydrolase, EC 3.1.1.13
   cholesterol-ester-7,10,13,16-docosa + H2O → adrenic acid + cholesterol + H+  (endoplasmic reticulum)
   Genes: LIPA or CEL
   Rhea 10100; KEGG R02115

159. Acyl-CoA:cholesterol O-acyltransferase, EC 2.3.1.26
   (9Z,12Z,15Z,18Z)-tetracosatetraenoyl-CoA + cholesterol → cholesterol-ester-9,12,15,18-tetraco + CoA  (endoplasmic reticulum)
   Genes: SOAT1 or SOAT2
   Rhea 17729; KEGG R01461

160. Steryl-ester acylhydrolase, EC 3.1.1.13
   cholesterol-ester-9,12,15,18-tetraco + H2O → (9Z,12Z,15Z,18Z)-TTA + cholesterol + H+  (endoplasmic reticulum)
   Genes: LIPA or CEL
   Rhea 10100; KEGG R02115

161. Acyl-CoA:cholesterol O-acyltransferase, EC 2.3.1.26
   (6Z,9Z,12Z,15Z,18Z)-tetracosapentaenoyl-CoA + cholesterol → cholesterol-ester-6,9,12,15,18-tetraco + CoA  (endoplasmic reticulum)
   Genes: SOAT1 or SOAT2
   Rhea 17729; KEGG R01461

162. Steryl-ester acylhydrolase, EC 3.1.1.13
   cholesterol-ester-6,9,12,15,18-tetraco + H2O → (6Z,9Z,12Z,15Z,18Z)-TPA + cholesterol + H+  (endoplasmic reticulum)
   Genes: LIPA or CEL
   Rhea 10100; KEGG R02115

163. Acyl-CoA:cholesterol O-acyltransferase, EC 2.3.1.26
   (4Z,7Z,10Z,13Z,16Z)-docosapentaenoyl-CoA + cholesterol → cholesterol-ester-4,7,10,13,16-docosa + CoA  (endoplasmic reticulum)
   Genes: SOAT1 or SOAT2
   Rhea 17729; KEGG R01461

164. Steryl-ester acylhydrolase, EC 3.1.1.13
   cholesterol-ester-4,7,10,13,16-docosa + H2O → (4Z,7Z,10Z,13Z,16Z)-DPA + cholesterol + H+  (endoplasmic reticulum)
   Genes: LIPA or CEL
   Rhea 10100; KEGG R02115

165. Acyl-CoA:cholesterol O-acyltransferase, EC 2.3.1.26
   (11Z,14Z)-eicosadienoyl-CoA + cholesterol → cholesterol-ester-11,14-eicosa + CoA  (endoplasmic reticulum)
   Genes: SOAT1 or SOAT2
   Rhea 17729; KEGG R01461; MetaNetX MNXR158764

166. Steryl-ester acylhydrolase, EC 3.1.1.13
   cholesterol-ester-11,14-eicosa + H2O → (11Z,14Z)-eicosadienoic acid + cholesterol + H+  (endoplasmic reticulum)
   Genes: LIPA or CEL
   Rhea 10100; KEGG R02115; MetaNetX MNXR158811

167. Acyl-CoA:cholesterol O-acyltransferase, EC 2.3.1.26
   (13Z,16Z)-docosadienoyl-CoA + cholesterol → cholesterol-ester-13,16-docosa + CoA  (endoplasmic reticulum)
   Genes: SOAT1 or SOAT2
   Rhea 17729; KEGG R01461

168. Steryl-ester acylhydrolase, EC 3.1.1.13
   cholesterol-ester-13,16-docosa + H2O → (13Z,16Z)-docosadienoic acid + cholesterol + H+  (endoplasmic reticulum)
   Genes: LIPA or CEL
   Rhea 10100; KEGG R02115

169. Acyl-CoA:cholesterol O-acyltransferase, EC 2.3.1.26
   10,13,16-docosatrienoyl-CoA + cholesterol → cholesterol-ester-10,13,16-docosa + CoA  (endoplasmic reticulum)
   Genes: SOAT1 or SOAT2
   Rhea 17729; KEGG R01461

170. Steryl-ester acylhydrolase, EC 3.1.1.13
   cholesterol-ester-10,13,16-docosa + H2O → (10Z,13Z,16Z)-docosatrienoic acid + cholesterol + H+  (endoplasmic reticulum)
   Genes: LIPA or CEL
   Rhea 10100; KEGG R02115

171. Steryl-ester acylhydrolase, EC 3.1.1.13
   cholesterol-ester-tridec + H2O → cholesterol + H+ + tridecylic acid  (lysosome)
   Genes: LIPA or CEL
   Rhea 10100; KEGG R02115

172. Steryl-ester acylhydrolase, EC 3.1.1.13
   cholesterol-ester-penta + H2O → cholesterol + H+ + pentadecylic acid  (lysosome)
   Genes: LIPA or CEL
   Rhea 10100; KEGG R02115; MetaNetX MNXR158772

173. Steryl-ester acylhydrolase, EC 3.1.1.13
   cholesterol-ester-palm + H2O → cholesterol + H+ + palmitate  (lysosome)
   Genes: LIPA or CEL
   Evidence: PMID 11230747, 8112342
   Rhea 10100; KEGG R02115; MetaNetX MNXR105445

174. Steryl-ester acylhydrolase, EC 3.1.1.13
   cholesterol-ester-palmn + H2O → cholesterol + H+ + palmitolate  (lysosome)
   Genes: LIPA or CEL
   Rhea 10100; KEGG R02115; MetaNetX MNXR105446

175. Steryl-ester acylhydrolase, EC 3.1.1.13
   cholesterol-ester-stea + H2O → cholesterol + H+ + stearate  (lysosome)
   Genes: LIPA or CEL
   Evidence: PMID 11230747, 8112342
   Rhea 10100; KEGG R02115; MetaNetX MNXR163356

176. Steryl-ester acylhydrolase, EC 3.1.1.13
   cholesterol-ester-ol + H2O → cholesterol + H+ + oleate  (lysosome)
   Genes: LIPA or CEL
   Evidence: PMID 11230747, 8112342
   Rhea 33875, 10100; KEGG R02115; MetaNetX MNXR105447

177. Steryl-ester acylhydrolase, EC 3.1.1.13
   cholesterol-ester-nanode + H2O → cholesterol + H+ + nonadecylic acid  (lysosome)
   Genes: LIPA or CEL
   Rhea 10100; KEGG R02115

178. Steryl-ester acylhydrolase, EC 3.1.1.13
   cholesterol-ester-trico + H2O → cholesterol + H+ + tricosanoic acid  (lysosome)
   Genes: LIPA or CEL
   Rhea 10100; KEGG R02115

179. Steryl-ester acylhydrolase, EC 3.1.1.13
   cholesterol-ester-tetraco + H2O → cholesterol + H+ + lignocerate  (lysosome)
   Genes: LIPA or CEL
   Rhea 10100; KEGG R02115

Subsystem: Formation and hydrolysis of cholesterol esters